SRR9220742.asm1 (Gibbons-Lab/2021_microbiome_course_data): Lysine biosynthesis
Organism: an organism or community that the file does not name
4 reactions and 3 genes.
The model file names no subsystems; reactions are grouped by the subsystem or pathway that their identifiers have in BiGG, VMH, KEGG or MetaCyc, so a group may be only a fragment of its pathway.

1. Dihydrodipicolinate reductase (NADH) reversible (DHDPRx_r), EC 1.3.1.26
   2,3-Dihydrodipicolinate + H+ + NADH => NAD+ + 2,3,4,5-Tetrahydrodipicolinate  (cytosol)
   Genes: k141_24_9
   MetaNetX MNXR134417

2. L-2,3,4,5-tetrahydrodipicolinate N2-acetyltransferase (THPAT), EC 2.3.1.-, 2.3.1.89
   Acetyl-CoA + H2O + 2,3,4,5-Tetrahydrodipicolinate <=> CoA + N-Acetyl-L-2-amino-6-oxopimelate  (cytosol)
   Rhea 13085, 13086; KEGG R04364; MetaNetX MNXR95864

3. E N-acetyl-L,L-diaminopimelate aminotransferase (ADAPAT), EC 2.6.1.-
   L-Glutamate + N-Acetyl-L-2-amino-6-oxopimelate <=> 2-Oxoglutarate + N6-Acetyl-LL-2,6-diaminoheptanedioate  (cytosol)
   Genes: k141_23_17
   Rhea 25315, 25316; KEGG R04467; MetaNetX MNXR95434

4. N-acetyl-L,L-diaminopimelate deacetylase (DAPDA), EC 3.5.1.47
   H2O + N6-Acetyl-LL-2,6-diaminoheptanedioate <=> LL-2,6-Diaminoheptanedioate + Acetate  (cytosol)
   Genes: k141_31_59
   Rhea 20405, 20406; KEGG R02733; MetaNetX MNXR97140

Genes: k141_23_17, k141_31_59, k141_24_9